Vitamin A metabolism in Enterococcus faecium PC4 1
Subsystem of AGORA2 Enterococcus faecium PC4 1, a genome-scale metabolic model of Enterococcus faecium PC4 1, version 2.01. It holds 4 reactions and 7 genes.

- NAD+ + All-trans-Retinol <-> H+ + NADH + All-trans-Retinal in the cytosol. Retinol Dehydrogenase (All-Trans) (EC 1.1.1.1, 1.1.1.105), encoded by CUO_RS14785 or WP_002313980.1 or CUO_RS11305 or WP_002292500.1.
- All-trans-Retinol <-> 11-cis-retinol in the cytosol. Retinol Isomerase (11-Cis) (EC 5.2.1.7), encoded by tpiA [WP_002292815.1].
- Palmitoyl-CoA (n-C16:0CoA) + 11-cis-retinol <-> 11-Cis-Retinyl-Palmitate + CoA in the cytosol. Long-Chain-Alcohol O-Fatty-Acyltransferase (EC 2.3.1.75, 2.3.1.76, 2.3.1.135), encoded by CUO_RS05105 or WP_002312157.1.
- Acyl coenzyme A + All-trans-Retinol <-> Retinyl Ester + CoA + H+ in the cytosol. Acyl-CoA:retinol O-acyltransferase, encoded by CUO_RS05105 or WP_002312157.1.